Pathway: Porphyrin metabolism - Escherichia coli DH1
KEGG pathway edj00860
Organism: Escherichia coli DH1 (Prokaryotes > Bacteria > Enterobacteria > Escherichia)
Genes are placed on KEGG's reference pathway by orthology. The organism may not use every step.
Class: Metabolism > Metabolism of cofactors and vitamins

## Heme biosynthesis, plants and bacteria, glutamate => heme (module M00121, complete in this genome)
1) L-Glutamate => L-Glutamyl-tRNA(Glu). tRNA(Glu) + L-Glutamate + ATP <=> L-Glutamyl-tRNA(Glu) + Diphosphate + AMP (R05578, EC 6.1.1.17). Catalysed by glutamyl-tRNA synthetase: gltX (ECDH1ME8569_2336).
2) L-Glutamyl-tRNA(Glu) => (S)-4-Amino-5-oxopentanoate. L-Glutamyl-tRNA(Glu) + NADPH + H+ <=> (S)-4-Amino-5-oxopentanoate + tRNA(Glu) + NADP+ (R04109, EC 1.2.1.70). Catalysed by glutamyl-tRNA reductase: hemA (ECDH1ME8569_1149).
3) (S)-4-Amino-5-oxopentanoate => 5-Aminolevulinate. 5-Aminolevulinate <=> (S)-4-Amino-5-oxopentanoate (R02272, EC 5.4.3.8). Catalysed by glutamate-1-semialdehyde 2,1-aminomutase: hemL (ECDH1ME8569_0148).
4) 5-Aminolevulinate => Porphobilinogen. 2 5-Aminolevulinate <=> Porphobilinogen + 2 H2O (R00036, EC 4.2.1.24). Catalysed by porphobilinogen synthase: hemB (ECDH1ME8569_0356).
5) Porphobilinogen => Hydroxymethylbilane. 4 Porphobilinogen + H2O <=> Hydroxymethylbilane + 4 Ammonia (R00084, EC 2.5.1.61). Catalysed by hydroxymethylbilane synthase: hemC (ECDH1ME8569_3684).
6) Hydroxymethylbilane => Uroporphyrinogen III. Hydroxymethylbilane <=> Uroporphyrinogen III + H2O (R03165, EC 4.2.1.75). Catalysed by uroporphyrinogen-III synthase: hemD (ECDH1ME8569_3683).
7) Uroporphyrinogen III => Coproporphyrinogen III. Uroporphyrinogen III <=> Coproporphyrinogen III + 4 CO2 (R03197, EC 4.1.1.37). Catalysed by uroporphyrinogen decarboxylase: hemE (ECDH1ME8569_3857).
8) Coproporphyrinogen III => Protoporphyrinogen IX. Coproporphyrinogen III + Oxygen <=> Protoporphyrinogen IX + 2 CO2 + 2 H2O (R03220, EC 1.3.3.3). Catalysed by coproporphyrinogen III oxidase: hemF (ECDH1ME8569_2370). Alternatively: Coproporphyrinogen III + 2 S-Adenosyl-L-methionine <=> Protoporphyrinogen IX + 2 CO2 + 2 L-Methionine + 2 5'-Deoxyadenosine (R06895, EC 1.3.98.3). Catalysed by oxygen-independent coproporphyrinogen III oxidase: hemN (ECDH1ME8569_3738).
9) Protoporphyrinogen IX => Protoporphyrin. Protoporphyrinogen IX + 3 Quinone <=> Protoporphyrin + 3 Hydroquinone (R09489, EC 1.3.5.3). Catalysed by menaquinone-dependent protoporphyrinogen oxidase: hemG (ECDH1ME8569_3727).
10) Protoporphyrin => Heme. Protoporphyrin + Fe2+ <=> Heme + 2 H+ (R00310, EC 4.98.1.1). Catalysed by protoporphyrin/coproporphyrin ferrochelatase: hemH (ECDH1ME8569_0459).

## Siroheme biosynthesis, glutamyl-tRNA => siroheme (module M00846, complete in this genome)
1) L-Glutamyl-tRNA(Glu) => (S)-4-Amino-5-oxopentanoate. Reaction R04109 (hemA), as in step 2 of module M00121.
2) (S)-4-Amino-5-oxopentanoate => 5-Aminolevulinate. Reaction R02272 (hemL), as in step 3 of module M00121.
3) 5-Aminolevulinate => Porphobilinogen. Reaction R00036 (hemB), as in step 4 of module M00121.
4) Porphobilinogen => Hydroxymethylbilane. Reaction R00084 (hemC), as in step 5 of module M00121.
5) Hydroxymethylbilane => Uroporphyrinogen III. Reaction R03165 (hemD), as in step 6 of module M00121.
6) Uroporphyrinogen III => Precorrin 2. 2 S-Adenosyl-L-methionine + Uroporphyrinogen III <=> 2 S-Adenosyl-L-homocysteine + Precorrin 2 (R03194, EC 2.1.1.107). Catalysed by uroporphyrin-III C-methyltransferase / precorrin-2 dehydrogenase / sirohydrochlorin ferrochelatase: cysG (ECDH1ME8569_3248); uroporphyrin-III C-methyltransferase: hemX (ECDH1ME8569_3682).
7) Precorrin 2 => Sirohydrochlorin. Precorrin 2 + NAD+ <=> Sirohydrochlorin + NADH + H+ (R03947, EC 1.3.1.76). Catalysed by uroporphyrin-III C-methyltransferase / precorrin-2 dehydrogenase / sirohydrochlorin ferrochelatase: cysG.
8) Sirohydrochlorin => Siroheme. Siroheme + 2 H+ <=> Fe2+ + Sirohydrochlorin (R02864, EC 4.99.1.4). Catalysed by uroporphyrin-III C-methyltransferase / precorrin-2 dehydrogenase / sirohydrochlorin ferrochelatase: cysG.

## Cobalamin biosynthesis, cobyrinate a,c-diamide => cobalamin (module M00122, partly present)
1) Cob(II)yrinate a,c diamide => Adenosyl cobyrinate a,c diamide. 2 ATP + 2 Cob(II)yrinate a,c diamide + [Reduced NADPH---hemoprotein reductase] <=> 2 Triphosphate + 2 Adenosyl cobyrinate a,c diamide + [Oxidized NADPH---hemoprotein reductase] (R12184, EC 2.5.1.17). Catalysed by cob(I)alamin adenosyltransferase: btuR (ECDH1ME8569_1209).
2) Adenosyl cobyrinate a,c diamide => Adenosyl cobyrinate hexaamide. Reaction R05225. No gene is listed for this step.
3) Adenosyl cobyrinate hexaamide => Adenosyl cobinamide. Reaction R07302. No gene is listed for this step.
4) Adenosyl cobinamide => Adenosyl cobinamide phosphate. Adenosyl cobinamide + ATP <=> Adenosyl cobinamide phosphate + ADP (R05221, EC 2.7.1.156). Catalysed by adenosylcobinamide kinase / adenosylcobinamide-phosphate guanylyltransferase: cobU (ECDH1ME8569_1929). Alternatively: Adenosyl cobinamide + GTP <=> Adenosyl cobinamide phosphate + GDP (R06558, EC 2.7.1.156). Catalysed by adenosylcobinamide kinase / adenosylcobinamide-phosphate guanylyltransferase: cobU.
5) Adenosyl cobinamide phosphate => Adenosine-GDP-cobinamide. Adenosyl cobinamide phosphate + GTP <=> Adenosine-GDP-cobinamide + Diphosphate (R05222, EC 2.7.7.62). Catalysed by adenosylcobinamide kinase / adenosylcobinamide-phosphate guanylyltransferase: cobU.
6) New starting compound: Dimethylbenzimidazole => N1-(5-Phospho-alpha-D-ribosyl)-5,6-dimethylbenzimidazole. Nicotinate D-ribonucleotide + Dimethylbenzimidazole <=> Nicotinate + N1-(5-Phospho-alpha-D-ribosyl)-5,6-dimethylbenzimidazole + H+ (R04148, EC 2.4.2.21). Catalysed by nicotinate-nucleotide--dimethylbenzimidazole phosphoribosyltransferase: cobT (ECDH1ME8569_1927).
7) N1-(5-Phospho-alpha-D-ribosyl)-5,6-dimethylbenzimidazole => alpha-Ribazole. N1-(5-Phospho-alpha-D-ribosyl)-5,6-dimethylbenzimidazole + H2O <=> alpha-Ribazole + Orthophosphate (R04594, EC 3.1.3.73). Catalysed by alpha-ribazole phosphatase: cobC (ECDH1ME8569_0607).
8) Adenosine-GDP-cobinamide + alpha-Ribazole => Cobamide coenzyme. Cobamide coenzyme + GMP <=> Adenosine-GDP-cobinamide + alpha-Ribazole (R05223, EC 2.7.8.26). Catalysed by adenosylcobinamide-GDP ribazoletransferase: cobS (ECDH1ME8569_1928).

## Further reactions
- Coproporphyrin III => Fe-coproporphyrin III. Fe-coproporphyrin III + 2 H+ <=> Coproporphyrin III + Fe2+ (R11329, EC 4.99.1.9). Catalysed by protoporphyrin/coproporphyrin ferrochelatase: hemH.
- Cob(I)yrinate a,c diamide => Adenosyl cobyrinate a,c diamide. Cob(I)yrinate a,c diamide + ATP <=> Adenosyl cobyrinate a,c diamide + Triphosphate (R05220, EC 2.5.1.17). Catalysed by cob(I)alamin adenosyltransferase: btuR.
- Uroporphyrinogen I => Coproporphyrinogen I. Uroporphyrinogen I <=> Coproporphyrinogen I + 4 CO2 (R04972, EC 4.1.1.37). Catalysed by uroporphyrinogen decarboxylase: hemE.
- Fe2+ => Fe3+. Oxygen + 4 Fe2+ + 4 H+ <=> 4 Fe3+ + 2 H2O (R00078, EC 1.16.3.1). Catalysed by bacterioferritin: bfr (ECDH1ME8569_3214).
- Bilirubin beta-diglucuronide => D-Urobilinogen. Bilirubin beta-diglucuronide + 2 H2O + 3 Reduced acceptor <=> D-Urobilinogen + 2 D-Glucuronate + 3 Acceptor (R04979, EC 3.2.1.31). Catalysed by beta-glucuronidase: uidA (ECDH1ME8569_1560).
- Heme => Heme O. Heme + H2O + trans,trans-Farnesyl diphosphate <=> Heme O + Diphosphate (R07411, EC 2.5.1.141). Catalysed by heme o synthase: cyoE (ECDH1ME8569_0413).
- Cob(I)alamin => Cobamide coenzyme. ATP + Cob(I)alamin <=> Triphosphate + Cobamide coenzyme (R01492, EC 2.5.1.154, 2.5.1.17). Catalysed by ethanolamine utilization cobalamin adenosyltransferase: eutT (ECDH1ME8569_2384); cob(I)alamin adenosyltransferase: btuR.
- Cobinamide => Adenosyl cobinamide. ATP + Cobinamide <=> Triphosphate + Adenosyl cobinamide (R07268, EC 2.5.1.17). Catalysed by cob(I)alamin adenosyltransferase: btuR.

## Modules complete in this genome
- Heme biosynthesis, plants and bacteria, glutamate => heme (M00121)
- Siroheme biosynthesis, glutamyl-tRNA => siroheme (M00846)
